A KEGG organism pathway
Organism: Pseudarthrobacter sp. L1SW (Prokaryotes > Bacteria > Actinomycetota > Pseudarthrobacter)
Projected from a reference pathway through KEGG orthologs, so not all of it need apply to this organism.
Only part of this genome's gene assignments is listed here.

## Reaction sequence 1
1. L-Valine <=> 3-Methyl-2-oxobutanoic acid. L-Valine + 2-Oxoglutarate <=> 3-Methyl-2-oxobutanoic acid + L-Glutamate (R01214, EC 2.6.1.42). Catalysed by branched-chain amino acid aminotransferase: KTR40_11310.
2. 3-Methyl-2-oxobutanoic acid => 2-Dehydropantoate. 5,10-Methylenetetrahydrofolate + 3-Methyl-2-oxobutanoic acid + H2O <=> Tetrahydrofolate + 2-Dehydropantoate (R01226, EC 2.1.2.11). Catalysed by 3-methyl-2-oxobutanoate hydroxymethyltransferase: panB (KTR40_07635).
3. 2-Dehydropantoate <=> (R)-Pantoate. (R)-Pantoate + NADP+ <=> 2-Dehydropantoate + NADPH + H+ (R02472, EC 1.1.1.169). Catalysed by 2-dehydropantoate 2-reductase: KTR40_08380.
4. New starting compound: L-Aspartate => beta-Alanine. L-Aspartate <=> beta-Alanine + CO2 (R00489, EC 4.1.1.11). Catalysed by aspartate 1-decarboxylase: KTR40_17755.
5. (R)-Pantoate + beta-Alanine => Pantothenate. ATP + (R)-Pantoate + beta-Alanine <=> AMP + Diphosphate + Pantothenate (R02473, EC 6.3.2.1). Catalysed by pantoate--beta-alanine ligase: panC (KTR40_01340).

## Reaction sequence 2
1. Pantothenate => D-4'-Phosphopantothenate. ATP + Pantothenate <=> ADP + D-4'-Phosphopantothenate (R03018, EC 2.7.1.33). Catalysed by type I pantothenate kinase: coaA (KTR40_13070).
2. D-4'-Phosphopantothenate => (R)-4'-Phosphopantothenoyl-L-cysteine. CTP + D-4'-Phosphopantothenate + L-Cysteine <=> CMP + Diphosphate + (R)-4'-Phosphopantothenoyl-L-cysteine (R04231, EC 6.3.2.5). Catalysed by phosphopantothenoylcysteine decarboxylase / phosphopantothenate---cysteine ligase: coaBC (KTR40_09730).
3. (R)-4'-Phosphopantothenoyl-L-cysteine => Pantetheine 4'-phosphate. (R)-4'-Phosphopantothenoyl-L-cysteine <=> Pantetheine 4'-phosphate + CO2 (R03269, EC 4.1.1.36). Catalysed by phosphopantothenoylcysteine decarboxylase / phosphopantothenate---cysteine ligase: coaBC.
4. Pantetheine 4'-phosphate <=> Dephospho-CoA. ATP + Pantetheine 4'-phosphate <=> Diphosphate + Dephospho-CoA (R03035, EC 2.7.7.3). Catalysed by pantetheine-phosphate adenylyltransferase: coaD (KTR40_11175).
5. Dephospho-CoA => CoA. ATP + Dephospho-CoA <=> ADP + CoA (R00130, EC 2.7.1.24). Catalysed by dephospho-CoA kinase: coaE (KTR40_08775).

## Further reactions
CoA + Apo-[acyl-carrier protein] => Acyl-carrier protein + Adenosine 3',5'-bisphosphate. CoA + Apo-[acyl-carrier protein] <=> Adenosine 3',5'-bisphosphate + Acyl-carrier protein (R01625, EC 2.7.8.7). Catalysed by holo-[acyl-carrier protein] synthase: KTR40_13060.
Pyruvate => (S)-2-Acetolactate. (S)-2-Acetolactate + CO2 <=> 2 Pyruvate (R00226, EC 2.2.1.6). Catalysed by acetolactate synthase I/II/III large subunit: KTR40_04230, KTR40_11360; acetolactate synthase I/III small subunit: ilvN (KTR40_11355).
(S)-2-Acetolactate => (R)-2,3-Dihydroxy-3-methylbutanoate. (R)-2,3-Dihydroxy-3-methylbutanoate + NADP+ <=> (S)-2-Acetolactate + NADPH + H+ (R04439, EC 1.1.1.86). Catalysed by ketol-acid reductoisomerase: ilvC (KTR40_11350).
(R)-2,3-Dihydroxy-3-methylbutanoate => 3-Methyl-2-oxobutanoic acid. (R)-2,3-Dihydroxy-3-methylbutanoate <=> 3-Methyl-2-oxobutanoic acid + H2O (R04441, EC 4.2.1.9). Catalysed by dihydroxy-acid dehydratase: ilvD (KTR40_01880), ilvD (KTR40_11365).
3-Ureidopropionate => beta-Alanine. 3-Ureidopropionate + H2O <=> beta-Alanine + CO2 + Ammonia (R00905, EC 3.5.1.6). Catalysed by beta-ureidopropionase / N-carbamoyl-L-amino-acid hydrolase: KTR40_16255, KTR40_17255.
Pantetheine => Pantetheine 4'-phosphate. ATP + Pantetheine <=> ADP + Pantetheine 4'-phosphate (R02971, EC 2.7.1.33). Catalysed by type I pantothenate kinase: coaA.
N-((R)-Pantothenoyl)-L-cysteine => (R)-4'-Phosphopantothenoyl-L-cysteine. ATP + N-((R)-Pantothenoyl)-L-cysteine <=> ADP + (R)-4'-Phosphopantothenoyl-L-cysteine (R04391, EC 2.7.1.33). Catalysed by type I pantothenate kinase: coaA.

This pathway is Pantothenate and CoA biosynthesis - Pseudarthrobacter sp. L1SW.
KEGG pathway psls00770
Class: Metabolism > Metabolism of cofactors and vitamins

## Modules complete in this genome
Valine/isoleucine biosynthesis, pyruvate => valine / 2-oxobutanoate => isoleucine (M00019)
Pantothenate biosynthesis, valine/L-aspartate => pantothenate (M00119)
Coenzyme A biosynthesis, pantothenate => CoA (M00120)
